Pathway: Metabolic pathways - Microbacterium paludicola (part 1 of 7)
KEGG pathway mpal01100
Organism: Microbacterium paludicola (Prokaryotes > Bacteria > Actinomycetota > Microbacterium)
The steps and any description are KEGG's general ones. This genome's genes are matched to them by orthology.
Class: Pathway map

Citrate cycle (TCA cycle, Krebs cycle) (module M00009, complete in this genome)
Step 1: Acetyl-CoA + Oxaloacetate <=> Citrate. Citrate + CoA <=> Acetyl-CoA + H2O + Oxaloacetate (R00351, EC 2.3.3.1). Catalysed by citrate synthase: BO218_02290.
Step 2: Citrate <=> Isocitrate. Citrate <=> cis-Aconitate + H2O (R01325, EC 4.2.1.3). Catalysed by aconitate hydratase: acnA (BO218_04570). Then: Isocitrate <=> cis-Aconitate + H2O (R01900, EC 4.2.1.3). Catalysed by aconitate hydratase: acnA. Alternatively: Citrate <=> Isocitrate (R01324, EC 4.2.1.3). Catalysed by aconitate hydratase: acnA.
Step 3: Isocitrate <=> 2-Oxoglutarate. Isocitrate + NADP+ <=> Oxalosuccinate + NADPH + H+ (R01899, EC 1.1.1.42). Catalysed by isocitrate dehydrogenase: BO218_14510. Then: Oxalosuccinate <=> 2-Oxoglutarate + CO2 (R00268, EC 1.1.1.42). Catalysed by isocitrate dehydrogenase: BO218_14510. Alternatively: Isocitrate + NADP+ <=> 2-Oxoglutarate + CO2 + NADPH + H+ (R00267, EC 1.1.1.42). Catalysed by isocitrate dehydrogenase: BO218_14510.
Step 4: 2-Oxoglutarate + Enzyme N6-(lipoyl)lysine => [Dihydrolipoyllysine-residue succinyltransferase] S-succinyldihydrolipoyllysine. 2-Oxoglutarate + Thiamin diphosphate <=> 3-Carboxy-1-hydroxypropyl-ThPP + CO2 (R00621, EC 1.2.4.2). Catalysed by multifunctional 2-oxoglutarate metabolism enzyme: kgd (BO218_15260). Then: 3-Carboxy-1-hydroxypropyl-ThPP + Enzyme N6-(lipoyl)lysine <=> [Dihydrolipoyllysine-residue succinyltransferase] S-succinyldihydrolipoyllysine + Thiamin diphosphate (R03316, EC 1.2.4.2). Catalysed by multifunctional 2-oxoglutarate metabolism enzyme: kgd. Alternatively: 2-Oxoglutarate + Enzyme N6-(lipoyl)lysine <=> [Dihydrolipoyllysine-residue succinyltransferase] S-succinyldihydrolipoyllysine + CO2 (R01700, EC 1.2.4.2). Catalysed by multifunctional 2-oxoglutarate metabolism enzyme: kgd.
Step 5: [Dihydrolipoyllysine-residue succinyltransferase] S-succinyldihydrolipoyllysine => Succinyl-CoA + Enzyme N6-(dihydrolipoyl)lysine. Succinyl-CoA + Enzyme N6-(dihydrolipoyl)lysine <=> CoA + [Dihydrolipoyllysine-residue succinyltransferase] S-succinyldihydrolipoyllysine (R02570, EC 2.3.1.61). Catalysed by multifunctional 2-oxoglutarate metabolism enzyme: kgd.
Step 6: Enzyme N6-(dihydrolipoyl)lysine <=> Enzyme N6-(lipoyl)lysine. Enzyme N6-(dihydrolipoyl)lysine + NAD+ <=> Enzyme N6-(lipoyl)lysine + NADH + H+ (R07618, EC 1.8.1.4). Catalysed by dihydrolipoyl dehydrogenase: BO218_04655, BO218_05415.
Step 7: Succinyl-CoA <=> Succinate. ATP + Succinate + CoA <=> ADP + Orthophosphate + Succinyl-CoA (R00405, EC 6.2.1.5). Catalysed by succinyl-CoA synthetase alpha subunit: BO218_14390; succinyl-CoA synthetase beta subunit: BO218_14385.
Step 8: Succinate <=> Fumarate. Quinone + Succinate <=> Hydroquinone + Fumarate (R02164, EC 1.3.5.1). Catalysed by succinate dehydrogenase flavoprotein subunit: BO218_14760; succinate dehydrogenase iron-sulfur subunit: BO218_14755; succinate dehydrogenase cytochrome b subunit: BO218_14770; succinate dehydrogenase membrane anchor subunit: BO218_14765.
Step 9: Fumarate <=> (S)-Malate. (S)-Malate <=> Fumarate + H2O (R01082, EC 4.2.1.2). Catalysed by fumarate hydratase, class II: aspA (BO218_02025).
Step 10: (S)-Malate <=> Oxaloacetate. (S)-Malate + NAD+ <=> Oxaloacetate + NADH + H+ (R00342, EC 1.1.1.37). Catalysed by malate dehydrogenase: BO218_09540. Alternatively: (S)-Malate + Quinone <=> Oxaloacetate + Hydroquinone (R00361, EC 1.1.5.4). Catalysed by malate dehydrogenase (quinone): BO218_00060, BO218_16015.

Pentose phosphate pathway (Pentose phosphate cycle) (module M00004, complete in this genome)
Step 1: beta-D-Glucose 6-phosphate <=> D-Glucono-1,5-lactone 6-phosphate. beta-D-Glucose 6-phosphate + NADP+ <=> D-Glucono-1,5-lactone 6-phosphate + NADPH + H+ (R02736, EC 1.1.1.363, 1.1.1.49). Catalysed by glucose-6-phosphate 1-dehydrogenase: BO218_05005. Alternatively: beta-D-Glucose 6-phosphate + NAD+ <=> D-Glucono-1,5-lactone 6-phosphate + NADH + H+ (R10907, EC 1.1.1.363). Catalysed by glucose-6-phosphate 1-dehydrogenase: BO218_05005.
Step 2: D-Glucono-1,5-lactone 6-phosphate <=> 6-Phospho-D-gluconate. D-Glucono-1,5-lactone 6-phosphate + H2O <=> 6-Phospho-D-gluconate (R02035, EC 3.1.1.31). Catalysed by 6-phosphogluconolactonase: BO218_05015; 6-phosphogluconolactonase: BO218_06230.
Step 3: 6-Phospho-D-gluconate <=> D-Ribulose 5-phosphate. 6-Phospho-D-gluconate + NADP+ <=> D-Ribulose 5-phosphate + CO2 + NADPH + H+ (R01528, EC 1.1.1.44). Catalysed by 6-phosphogluconate dehydrogenase: BO218_01835. Alternatively: 6-Phospho-D-gluconate + NAD+ <=> D-Ribulose 5-phosphate + CO2 + NADH + H+ (R10221, EC 1.1.1.343). Catalysed by 6-phosphogluconate dehydrogenase: BO218_01835.
Step 4: D-Ribulose 5-phosphate <=> D-Xylulose 5-phosphate (R01529, EC 5.1.3.1). Catalysed by ribulose-phosphate 3-epimerase: BO218_02535.
Step 5: From the product of step 3: D-Ribulose 5-phosphate <=> D-Ribose 5-phosphate. D-Ribose 5-phosphate <=> D-Ribulose 5-phosphate (R01056, EC 5.3.1.6). Catalysed by ribose 5-phosphate isomerase B: BO218_03190, BO218_08365, BO218_09880.
Step 6: D-Ribose 5-phosphate + D-Xylulose 5-phosphate <=> Sedoheptulose 7-phosphate + D-Glyceraldehyde 3-phosphate. Sedoheptulose 7-phosphate + D-Glyceraldehyde 3-phosphate <=> D-Ribose 5-phosphate + D-Xylulose 5-phosphate (R01641, EC 2.2.1.1). Catalysed by transketolase: BO218_00285, BO218_04990, BO218_12890, BO218_12895.
Step 7: Sedoheptulose 7-phosphate + D-Glyceraldehyde 3-phosphate <=> D-Erythrose 4-phosphate + D-Fructose 6-phosphate (R08575, EC 2.2.1.2). Catalysed by transaldolase: BO218_04995.
Step 8: D-Erythrose 4-phosphate + D-Xylulose 5-phosphate <=> D-Fructose 6-phosphate + D-Glyceraldehyde 3-phosphate. D-Fructose 6-phosphate + D-Glyceraldehyde 3-phosphate <=> D-Erythrose 4-phosphate + D-Xylulose 5-phosphate (R01067, EC 2.2.1.1). Catalysed by transketolase: BO218_00285, BO218_04990, BO218_12890, BO218_12895.
Step 9: D-Fructose 6-phosphate <=> alpha-D-Glucose 6-phosphate. alpha-D-Glucose 6-phosphate <=> D-Fructose 6-phosphate (R13199, EC 5.3.1.9). Catalysed by glucose-6-phosphate isomerase: BO218_05000, BO218_07420; glucose-6-phosphate isomerase, archaeal: BO218_11575.
Step 10: alpha-D-Glucose 6-phosphate <=> beta-D-Glucose 6-phosphate (R02739, EC 5.3.1.9). Catalysed by glucose-6-phosphate isomerase: BO218_05000, BO218_07420; glucose-6-phosphate isomerase, archaeal: BO218_11575.

Valine/isoleucine biosynthesis, pyruvate => valine / 2-oxobutanoate => isoleucine (module M00019, complete in this genome)
Step 1: Pyruvate <=> (S)-2-Acetolactate. (S)-2-Acetolactate + CO2 <=> 2 Pyruvate (R00226, EC 2.2.1.6). Catalysed by acetolactate synthase I/II/III large subunit: BO218_03935, BO218_05605, BO218_07700; acetolactate synthase I/III small subunit: BO218_03930.
Step 2: (S)-2-Acetolactate <=> 3-Hydroxy-3-methyl-2-oxobutanoic acid (R05071, EC 1.1.1.86). Catalysed by ketol-acid reductoisomerase: BO218_03925.
Step 3: 3-Hydroxy-3-methyl-2-oxobutanoic acid => (R)-2,3-Dihydroxy-3-methylbutanoate. (R)-2,3-Dihydroxy-3-methylbutanoate + NADP+ <=> 3-Hydroxy-3-methyl-2-oxobutanoic acid + NADPH + H+ (R04440, EC 1.1.1.86). Catalysed by ketol-acid reductoisomerase: BO218_03925.
- Alternative to steps 2-3: (S)-2-Acetolactate => (R)-2,3-Dihydroxy-3-methylbutanoate. (R)-2,3-Dihydroxy-3-methylbutanoate + NADP+ <=> (S)-2-Acetolactate + NADPH + H+ (R04439, EC 1.1.1.86). Catalysed by ketol-acid reductoisomerase: BO218_03925.
Step 4: (R)-2,3-Dihydroxy-3-methylbutanoate <=> 3-Methyl-2-oxobutanoic acid. (R)-2,3-Dihydroxy-3-methylbutanoate <=> 3-Methyl-2-oxobutanoic acid + H2O (R04441, EC 4.2.1.9). Catalysed by dihydroxy-acid dehydratase: BO218_03940.
Step 5: 3-Methyl-2-oxobutanoic acid <=> L-Valine. L-Valine + 2-Oxoglutarate <=> 3-Methyl-2-oxobutanoic acid + L-Glutamate (R01214, EC 2.6.1.42). Catalysed by branched-chain amino acid aminotransferase: BO218_03885.
Step 6: New starting compound: 2-Oxobutanoate <=> (S)-2-Aceto-2-hydroxybutanoate. Pyruvate + 2-Oxobutanoate <=> (S)-2-Aceto-2-hydroxybutanoate + CO2 (R08648, EC 2.2.1.6). Catalysed by acetolactate synthase I/II/III large subunit: BO218_03935, BO218_05605, BO218_07700; acetolactate synthase I/III small subunit: BO218_03930.
Step 7: (S)-2-Aceto-2-hydroxybutanoate <=> (R)-3-Hydroxy-3-methyl-2-oxopentanoate (R05069, EC 1.1.1.86). Catalysed by ketol-acid reductoisomerase: BO218_03925.
Step 8: (R)-3-Hydroxy-3-methyl-2-oxopentanoate => (R)-2,3-Dihydroxy-3-methylpentanoate. (R)-2,3-Dihydroxy-3-methylpentanoate + NADP+ <=> (R)-3-Hydroxy-3-methyl-2-oxopentanoate + NADPH + H+ (R05068, EC 1.1.1.86). Catalysed by ketol-acid reductoisomerase: BO218_03925.
Step 9: (R)-2,3-Dihydroxy-3-methylpentanoate <=> (S)-3-Methyl-2-oxopentanoic acid. (R)-2,3-Dihydroxy-3-methylpentanoate <=> (S)-3-Methyl-2-oxopentanoic acid + H2O (R05070, EC 4.2.1.9). Catalysed by dihydroxy-acid dehydratase: BO218_03940.
Step 10: (S)-3-Methyl-2-oxopentanoic acid <=> L-Isoleucine. L-Isoleucine + 2-Oxoglutarate <=> (S)-3-Methyl-2-oxopentanoic acid + L-Glutamate (R02199, EC 2.6.1.42). Catalysed by branched-chain amino acid aminotransferase: BO218_03885.

Glycolysis (Embden-Meyerhof pathway), glucose => pyruvate (module M00001, complete in this genome)
Step 1: alpha-D-Glucose <=> alpha-D-Glucose 6-phosphate. ATP + alpha-D-Glucose <=> ADP + alpha-D-Glucose 6-phosphate (R01786, EC 2.7.1.2). Catalysed by glucokinase: BO218_05365, BO218_14550. Alternatively: Polyphosphate + alpha-D-Glucose <=> Polyphosphate + alpha-D-Glucose 6-phosphate (R02189, EC 2.7.1.63). Catalysed by polyphosphate glucokinase: BO218_04720.
Step 2: alpha-D-Glucose 6-phosphate <=> D-Fructose 6-phosphate. Reaction R13199 (BO218_05000, BO218_07420, BO218_11575), as in step 9 of module M00004.
Step 3: D-Fructose 6-phosphate <=> D-Fructose 1,6-bisphosphate. ATP + D-Fructose 6-phosphate <=> ADP + D-Fructose 1,6-bisphosphate (R00756, EC 2.7.1.11). Catalysed by ATP-dependent phosphofructokinase / diphosphate-dependent phosphofructokinase: BO218_15980.
Step 4: D-Fructose 1,6-bisphosphate <=> Glycerone phosphate + D-Glyceraldehyde 3-phosphate (R01068, EC 4.1.2.13). Catalysed by fructose-bisphosphate aldolase, class II: BO218_02060.
Step 5: Glycerone phosphate <=> D-Glyceraldehyde 3-phosphate. D-Glyceraldehyde 3-phosphate <=> Glycerone phosphate (R01015, EC 5.3.1.1). Catalysed by triosephosphate isomerase (TIM): BO218_05030, BO218_08370, BO218_09885.
Step 6: D-Glyceraldehyde 3-phosphate <=> 3-Phospho-D-glyceroyl phosphate. D-Glyceraldehyde 3-phosphate + Orthophosphate + NAD+ <=> 3-Phospho-D-glyceroyl phosphate + NADH + H+ (R01061, EC 1.2.1.12). Catalysed by glyceraldehyde 3-phosphate dehydrogenase (phosphorylating): BO218_05040.
Step 7: 3-Phospho-D-glyceroyl phosphate <=> 3-Phospho-D-glycerate. ATP + 3-Phospho-D-glycerate <=> ADP + 3-Phospho-D-glyceroyl phosphate (R01512, EC 2.7.2.3). Catalysed by phosphoglycerate kinase: BO218_05035.
Step 8: 3-Phospho-D-glycerate <=> 2-Phospho-D-glycerate. 2-Phospho-D-glycerate <=> 3-Phospho-D-glycerate (R01518, EC 5.4.2.11). Catalysed by 2,3-bisphosphoglycerate-dependent phosphoglycerate mutase: BO218_00645.
Step 9: 2-Phospho-D-glycerate <=> Phosphoenolpyruvate. 2-Phospho-D-glycerate <=> Phosphoenolpyruvate + H2O (R00658, EC 4.2.1.11). Catalysed by enolase 1/2/3: BO218_01930.
Step 10: Phosphoenolpyruvate <=> Pyruvate. ATP + Pyruvate <=> ADP + Phosphoenolpyruvate (R00200, EC 2.7.1.40). Catalysed by pyruvate kinase: BO218_02600.

Histidine biosynthesis, PRPP => histidine (module M00026, complete in this genome)
Step 1: 5-Phospho-alpha-D-ribose 1-diphosphate <=> 1-(5-Phospho-D-ribosyl)-ATP. 1-(5-Phospho-D-ribosyl)-ATP + Diphosphate <=> ATP + 5-Phospho-alpha-D-ribose 1-diphosphate (R01071, EC 2.4.2.17). Catalysed by ATP phosphoribosyltransferase: BO218_02545.
Step 2: 1-(5-Phospho-D-ribosyl)-ATP <=> Phosphoribosyl-AMP. 1-(5-Phospho-D-ribosyl)-ATP + H2O <=> Phosphoribosyl-AMP + Diphosphate (R04035, EC 3.6.1.31). Catalysed by phosphoribosyl-ATP pyrophosphohydrolase: BO218_02540.
Step 3: Phosphoribosyl-AMP <=> 5-(5-Phospho-D-ribosylaminoformimino)-1-(5-phosphoribosyl)-imidazole-4-carboxamide. Phosphoribosyl-AMP + H2O <=> 5-(5-Phospho-D-ribosylaminoformimino)-1-(5-phosphoribosyl)-imidazole-4-carboxamide (R04037, EC 3.5.4.19). Catalysed by phosphoribosyl-AMP cyclohydrolase: BO218_02555.
Step 4: 5-(5-Phospho-D-ribosylaminoformimino)-1-(5-phosphoribosyl)-imidazole-4-carboxamide <=> N-(5'-Phospho-D-1'-ribulosylformimino)-5-amino-1-(5''-phospho-D-ribosyl)-4-imidazolecarboxamide (R04640, EC 5.3.1.16). Catalysed by phosphoribosyl isomerase A: BO218_05840.
Step 5: N-(5'-Phospho-D-1'-ribulosylformimino)-5-amino-1-(5''-phospho-D-ribosyl)-4-imidazolecarboxamide <=> D-erythro-1-(Imidazol-4-yl)glycerol 3-phosphate. N-(5'-Phospho-D-1'-ribulosylformimino)-5-amino-1-(5''-phospho-D-ribosyl)-4-imidazolecarboxamide + L-Glutamine <=> D-erythro-1-(Imidazol-4-yl)glycerol 3-phosphate + 1-(5'-Phosphoribosyl)-5-amino-4-imidazolecarboxamide + L-Glutamate (R04558, EC 4.3.2.10). Catalysed by imidazole glycerol-phosphate synthase subunit HisF: BO218_02550; imidazole glycerol-phosphate synthase subunit HisH: BO218_05845.
Step 6: D-erythro-1-(Imidazol-4-yl)glycerol 3-phosphate <=> 3-(Imidazol-4-yl)-2-oxopropyl phosphate. D-erythro-1-(Imidazol-4-yl)glycerol 3-phosphate <=> 3-(Imidazol-4-yl)-2-oxopropyl phosphate + H2O (R03457, EC 4.2.1.19). Catalysed by imidazoleglycerol-phosphate dehydratase: BO218_05850.
Step 7: 3-(Imidazol-4-yl)-2-oxopropyl phosphate <=> L-Histidinol phosphate. L-Histidinol phosphate + 2-Oxoglutarate <=> 3-(Imidazol-4-yl)-2-oxopropyl phosphate + L-Glutamate (R03243, EC 2.6.1.9). Catalysed by histidinol-phosphate aminotransferase: BO218_05855, BO218_11820.
Step 8: L-Histidinol phosphate <=> L-Histidinol. L-Histidinol phosphate + H2O <=> L-Histidinol + Orthophosphate (R03013, EC 3.1.3.15). Catalysed by histidinol-phosphatase: BO218_03975.
Step 9: L-Histidinol <=> L-Histidinal. L-Histidinol + NAD+ <=> L-Histidinal + NADH + H+ (R03012, EC 1.1.1.23). Catalysed by histidinol dehydrogenase: BO218_05210.
Step 10: L-Histidinal <=> L-Histidine. L-Histidinal + H2O + NAD+ <=> L-Histidine + NADH + H+ (R01163, EC 1.1.1.23). Catalysed by histidinol dehydrogenase: BO218_05210.

De novo purine biosynthesis, PRPP + glutamine => IMP (module M00048, complete in this genome)
Step 1: 5-Phospho-alpha-D-ribose 1-diphosphate + L-Glutamine <=> 5-Phosphoribosylamine. 5-Phosphoribosylamine + Diphosphate + L-Glutamate <=> L-Glutamine + 5-Phospho-alpha-D-ribose 1-diphosphate + H2O (R01072, EC 2.4.2.14). Catalysed by amidophosphoribosyltransferase: BO218_09945.
Step 2: 5-Phosphoribosylamine <=> 5'-Phosphoribosylglycinamide. ATP + 5-Phosphoribosylamine + Glycine <=> ADP + Orthophosphate + 5'-Phosphoribosylglycinamide (R04144, EC 6.3.4.13). Catalysed by phosphoribosylamine---glycine ligase: BO218_10010.
Step 3: 5'-Phosphoribosylglycinamide <=> 5'-Phosphoribosyl-N-formylglycinamide. 10-Formyltetrahydrofolate + 5'-Phosphoribosylglycinamide <=> Tetrahydrofolate + 5'-Phosphoribosyl-N-formylglycinamide (R04325, EC 2.1.2.2). Catalysed by phosphoribosylglycinamide formyltransferase 1: BO218_14405.
Step 4: 5'-Phosphoribosyl-N-formylglycinamide <=> 2-(Formamido)-N1-(5'-phosphoribosyl)acetamidine. ATP + 5'-Phosphoribosyl-N-formylglycinamide + L-Glutamine + H2O <=> ADP + Orthophosphate + 2-(Formamido)-N1-(5'-phosphoribosyl)acetamidine + L-Glutamate (R04463, EC 6.3.5.3). Catalysed by phosphoribosylformylglycinamidine synthase subunit PurS: BO218_10065; phosphoribosylformylglycinamidine synthase subunit PurQ / glutaminase: BO218_10070; phosphoribosylformylglycinamidine synthase subunit PurL: BO218_10385.
Step 5: 2-(Formamido)-N1-(5'-phosphoribosyl)acetamidine <=> Aminoimidazole ribotide. ATP + 2-(Formamido)-N1-(5'-phosphoribosyl)acetamidine <=> ADP + Orthophosphate + Aminoimidazole ribotide (R04208, EC 6.3.3.1). Catalysed by phosphoribosylformylglycinamidine cyclo-ligase: BO218_09950.
Step 6: Aminoimidazole ribotide <=> 5-Carboxyamino-1-(5-phospho-D-ribosyl)imidazole. ATP + Aminoimidazole ribotide + HCO3- <=> ADP + Orthophosphate + 5-Carboxyamino-1-(5-phospho-D-ribosyl)imidazole (R07404, EC 6.3.4.18). Catalysed by 5-(carboxyamino)imidazole ribonucleotide synthase: BO218_14940.
Step 7: 5-Carboxyamino-1-(5-phospho-D-ribosyl)imidazole <=> 1-(5-Phospho-D-ribosyl)-5-amino-4-imidazolecarboxylate (R07405, EC 5.4.99.18). Catalysed by 5-(carboxyamino)imidazole ribonucleotide mutase: BO218_14945.
Step 8: 1-(5-Phospho-D-ribosyl)-5-amino-4-imidazolecarboxylate <=> 1-(5'-Phosphoribosyl)-5-amino-4-(N-succinocarboxamide)-imidazole. Reaction R04591. No gene is listed for this step.
Step 9: 1-(5'-Phosphoribosyl)-5-amino-4-(N-succinocarboxamide)-imidazole <=> 1-(5'-Phosphoribosyl)-5-amino-4-imidazolecarboxamide. 1-(5'-Phosphoribosyl)-5-amino-4-(N-succinocarboxamide)-imidazole <=> Fumarate + 1-(5'-Phosphoribosyl)-5-amino-4-imidazolecarboxamide (R04559, EC 4.3.2.2). Catalysed by adenylosuccinate lyase: BO218_11795.
Step 10: 1-(5'-Phosphoribosyl)-5-amino-4-imidazolecarboxamide <=> 1-(5'-Phosphoribosyl)-5-formamido-4-imidazolecarboxamide. 10-Formyltetrahydrofolate + 1-(5'-Phosphoribosyl)-5-amino-4-imidazolecarboxamide <=> Tetrahydrofolate + 1-(5'-Phosphoribosyl)-5-formamido-4-imidazolecarboxamide (R04560, EC 2.1.2.3). Catalysed by phosphoribosylaminoimidazolecarboxamide formyltransferase / IMP cyclohydrolase: BO218_14410.
Step 11: 1-(5'-Phosphoribosyl)-5-formamido-4-imidazolecarboxamide <=> IMP. IMP + H2O <=> 1-(5'-Phosphoribosyl)-5-formamido-4-imidazolecarboxamide (R01127, EC 3.5.4.10). Catalysed by phosphoribosylaminoimidazolecarboxamide formyltransferase / IMP cyclohydrolase: BO218_14410.

Lysine biosynthesis, succinyl-DAP pathway, aspartate => lysine (module M00016, complete in this genome)
Step 1: L-Aspartate <=> 4-Phospho-L-aspartate. ATP + L-Aspartate <=> ADP + 4-Phospho-L-aspartate (R00480, EC 2.7.2.4). Catalysed by aspartate kinase: BO218_00035, BO218_15990.
Step 2: 4-Phospho-L-aspartate <=> L-Aspartate 4-semialdehyde. L-Aspartate 4-semialdehyde + Orthophosphate + NADP+ <=> 4-Phospho-L-aspartate + NADPH + H+ (R02291, EC 1.2.1.11). Catalysed by aspartate-semialdehyde dehydrogenase: BO218_00055, BO218_16010.
Step 3: L-Aspartate 4-semialdehyde <=> (2S,4S)-4-Hydroxy-2,3,4,5-tetrahydrodipicolinate. L-Aspartate 4-semialdehyde + Pyruvate <=> (2S,4S)-4-Hydroxy-2,3,4,5-tetrahydrodipicolinate + H2O (R10147, EC 4.3.3.7). Catalysed by 4-hydroxy-tetrahydrodipicolinate synthase: BO218_05950.
Step 4: (2S,4S)-4-Hydroxy-2,3,4,5-tetrahydrodipicolinate <=> 2,3,4,5-Tetrahydrodipicolinate. 2,3,4,5-Tetrahydrodipicolinate + NAD+ + H2O <=> (2S,4S)-4-Hydroxy-2,3,4,5-tetrahydrodipicolinate + NADH + H+ (R04198, EC 1.17.1.8). Catalysed by 4-hydroxy-tetrahydrodipicolinate reductase: BO218_05990. Alternatively: 2,3,4,5-Tetrahydrodipicolinate + NADP+ + H2O <=> (2S,4S)-4-Hydroxy-2,3,4,5-tetrahydrodipicolinate + NADPH + H+ (R04199, EC 1.17.1.8). Catalysed by 4-hydroxy-tetrahydrodipicolinate reductase: BO218_05990.
Step 5: 2,3,4,5-Tetrahydrodipicolinate <=> N-Succinyl-2-L-amino-6-oxoheptanedioate. Succinyl-CoA + 2,3,4,5-Tetrahydrodipicolinate + H2O <=> CoA + N-Succinyl-2-L-amino-6-oxoheptanedioate (R04365, EC 2.3.1.117). Catalysed by 2,3,4,5-tetrahydropyridine-2,6-dicarboxylate N-succinyltransferase: BO218_02305.
Step 6: N-Succinyl-2-L-amino-6-oxoheptanedioate <=> N-Succinyl-LL-2,6-diaminoheptanedioate. N-Succinyl-LL-2,6-diaminoheptanedioate + 2-Oxoglutarate <=> N-Succinyl-2-L-amino-6-oxoheptanedioate + L-Glutamate (R04475, EC 2.6.1.17). Catalysed by acetylornithine/N-succinyldiaminopimelate aminotransferase: BO218_05725; N-succinyldiaminopimelate aminotransferase: BO218_04240.
Step 7: N-Succinyl-LL-2,6-diaminoheptanedioate <=> LL-2,6-Diaminoheptanedioate. N-Succinyl-LL-2,6-diaminoheptanedioate + H2O <=> Succinate + LL-2,6-Diaminoheptanedioate (R02734, EC 3.5.1.18). Catalysed by succinyl-diaminopimelate desuccinylase: BO218_02310.
Step 8: LL-2,6-Diaminoheptanedioate <=> meso-2,6-Diaminoheptanedioate (R02735, EC 5.1.1.7). Catalysed by diaminopimelate epimerase: BO218_05885.
Step 9: meso-2,6-Diaminoheptanedioate <=> L-Lysine. meso-2,6-Diaminoheptanedioate <=> L-Lysine + CO2 (R00451, EC 4.1.1.20). Catalysed by diaminopimelate decarboxylase: BO218_15600.

Gluconeogenesis, oxaloacetate => fructose-6P (module M00003, complete in this genome)
Step 1: Oxaloacetate <=> Phosphoenolpyruvate. GTP + Oxaloacetate <=> GDP + Phosphoenolpyruvate + CO2 (R00431, EC 4.1.1.32). Catalysed by phosphoenolpyruvate carboxykinase (GTP): BO218_14610. Alternatively: ITP + Oxaloacetate <=> IDP + Phosphoenolpyruvate + CO2 (R00726, EC 4.1.1.32). Catalysed by phosphoenolpyruvate carboxykinase (GTP): BO218_14610.
Step 2: Phosphoenolpyruvate <=> 2-Phospho-D-glycerate. Reaction R00658 (BO218_01930), as in step 9 of module M00001.
Step 3: 2-Phospho-D-glycerate <=> 3-Phospho-D-glycerate. Reaction R01518 (BO218_00645), as in step 8 of module M00001.
Step 4: 3-Phospho-D-glycerate <=> 3-Phospho-D-glyceroyl phosphate. Reaction R01512 (BO218_05035), as in step 7 of module M00001.
Step 5: 3-Phospho-D-glyceroyl phosphate <=> D-Glyceraldehyde 3-phosphate. Reaction R01061 (BO218_05040), as in step 6 of module M00001.
Step 6: D-Glyceraldehyde 3-phosphate <=> Glycerone phosphate. Reaction R01015 (BO218_05030, BO218_08370, BO218_09885), as in step 5 of module M00001.
Step 7: Glycerone phosphate + D-Glyceraldehyde 3-phosphate <=> D-Fructose 1,6-bisphosphate. Reaction R01068 (BO218_02060), as in step 4 of module M00001.
Step 8: D-Fructose 1,6-bisphosphate <=> D-Fructose 6-phosphate. D-Fructose 1,6-bisphosphate + H2O <=> D-Fructose 6-phosphate + Orthophosphate (R00762, EC 3.1.3.11). Catalysed by fructose-1,6-bisphosphatase II: BO218_02065.

Methionine biosynthesis, aspartate => homoserine => methionine (module M00017, complete in this genome)
Step 1: L-Aspartate <=> 4-Phospho-L-aspartate. Reaction R00480 (BO218_00035, BO218_15990), as in step 1 of module M00016.
Step 2: 4-Phospho-L-aspartate <=> L-Aspartate 4-semialdehyde. Reaction R02291 (BO218_00055, BO218_16010), as in step 2 of module M00016.
Step 3: L-Aspartate 4-semialdehyde <=> L-Homoserine. L-Homoserine + NAD+ <=> L-Aspartate 4-semialdehyde + NADH + H+ (R01773, EC 1.1.1.3). Catalysed by homoserine dehydrogenase: BO218_15605. Alternatively: L-Homoserine + NADP+ <=> L-Aspartate 4-semialdehyde + NADPH + H+ (R01775, EC 1.1.1.3). Catalysed by homoserine dehydrogenase: BO218_15605.
Step 4: L-Homoserine <=> O-Succinyl-L-homoserine. Succinyl-CoA + L-Homoserine <=> CoA + O-Succinyl-L-homoserine (R01777, EC 2.3.1.46). Catalysed by homoserine O-acetyltransferase/O-succinyltransferase: BO218_15310.
Step 5: O-Succinyl-L-homoserine <=> L-Cystathionine. O-Succinyl-L-homoserine + L-Cysteine <=> L-Cystathionine + Succinate (R03260, EC 2.5.1.48). Catalysed by cystathionine gamma-synthase: BO218_07585.
Step 6: From the product of step 3: L-Homoserine <=> O-Phospho-L-homoserine. ATP + L-Homoserine <=> ADP + O-Phospho-L-homoserine (R01771, EC 2.7.1.39). Catalysed by homoserine kinase: BO218_15615.
Step 7: O-Phospho-L-homoserine <=> L-Cystathionine. Reaction R13363. No gene is listed for this step.
Step 8: L-Cystathionine <=> L-Homocysteine. L-Cystathionine + H2O <=> L-Homocysteine + Ammonia + Pyruvate (R01286, EC 4.4.1.13). Catalysed by cysteine-S-conjugate beta-lyase: BO218_04945.
Step 9: L-Homocysteine <=> L-Methionine. 5-Methyltetrahydropteroyltri-L-glutamate + L-Homocysteine <=> Tetrahydropteroyltri-L-glutamate + L-Methionine (R04405, EC 2.1.1.14). Catalysed by 5-methyltetrahydropteroyltriglutamate--homocysteine methyltransferase: BO218_04130, BO218_08920.

C5 isoprenoid biosynthesis, non-mevalonate pathway (module M00096, complete in this genome)
Step 1: D-Glyceraldehyde 3-phosphate + Pyruvate <=> 1-Deoxy-D-xylulose 5-phosphate. Pyruvate + D-Glyceraldehyde 3-phosphate <=> 1-Deoxy-D-xylulose 5-phosphate + CO2 (R05636, EC 2.2.1.7). Catalysed by 1-deoxy-D-xylulose-5-phosphate synthase: BO218_04565.
Step 2: 1-Deoxy-D-xylulose 5-phosphate <=> 2-C-Methyl-D-erythritol 4-phosphate. 2-C-Methyl-D-erythritol 4-phosphate + NADP+ <=> 1-Deoxy-D-xylulose 5-phosphate + NADPH + H+ (R05688, EC 1.1.1.267). Catalysed by 1-deoxy-D-xylulose-5-phosphate reductoisomerase: BO218_15755.
Step 3: 2-C-Methyl-D-erythritol 4-phosphate <=> 4-(Cytidine 5'-diphospho)-2-C-methyl-D-erythritol. 2-C-Methyl-D-erythritol 4-phosphate + CTP <=> 4-(Cytidine 5'-diphospho)-2-C-methyl-D-erythritol + Diphosphate (R05633, EC 2.7.7.60). Catalysed by 2-C-methyl-D-erythritol 4-phosphate cytidylyltransferase / 2-C-methyl-D-erythritol 2,4-cyclodiphosphate synthase: BO218_00675.
Step 4: 4-(Cytidine 5'-diphospho)-2-C-methyl-D-erythritol <=> 2-Phospho-4-(cytidine 5'-diphospho)-2-C-methyl-D-erythritol. 4-(Cytidine 5'-diphospho)-2-C-methyl-D-erythritol + ATP <=> 2-Phospho-4-(cytidine 5'-diphospho)-2-C-methyl-D-erythritol + ADP (R05634, EC 2.7.1.148). Catalysed by 4-diphosphocytidyl-2-C-methyl-D-erythritol kinase: BO218_01730.
Step 5: 2-Phospho-4-(cytidine 5'-diphospho)-2-C-methyl-D-erythritol <=> 2-C-Methyl-D-erythritol 2,4-cyclodiphosphate. 2-Phospho-4-(cytidine 5'-diphospho)-2-C-methyl-D-erythritol <=> 2-C-Methyl-D-erythritol 2,4-cyclodiphosphate + CMP (R05637, EC 4.6.1.12). Catalysed by 2-C-methyl-D-erythritol 4-phosphate cytidylyltransferase / 2-C-methyl-D-erythritol 2,4-cyclodiphosphate synthase: BO218_00675.
Step 6: 2-C-Methyl-D-erythritol 2,4-cyclodiphosphate <=> 1-Hydroxy-2-methyl-2-butenyl 4-diphosphate. 2-C-Methyl-D-erythritol 2,4-cyclodiphosphate + 2 Reduced ferredoxin <=> 1-Hydroxy-2-methyl-2-butenyl 4-diphosphate + H2O + 2 Oxidized ferredoxin (R08689, EC 1.17.7.1). Catalysed by (E)-4-hydroxy-3-methylbut-2-enyl-diphosphate synthase: BO218_15795. Alternatively: 1-Hydroxy-2-methyl-2-butenyl 4-diphosphate + H2O + Oxidized flavodoxin <=> 2-C-Methyl-D-erythritol 2,4-cyclodiphosphate + Reduced flavodoxin (R10859, EC 1.17.7.3). Catalysed by (E)-4-hydroxy-3-methylbut-2-enyl-diphosphate synthase: BO218_15795.
Step 7: 1-Hydroxy-2-methyl-2-butenyl 4-diphosphate <=> Isopentenyl diphosphate. 1-Hydroxy-2-methyl-2-butenyl 4-diphosphate + 2 Reduced ferredoxin + 2 H+ <=> Isopentenyl diphosphate + 2 Oxidized ferredoxin + H2O (R05884, EC 1.17.7.4). Catalysed by 4-hydroxy-3-methylbut-2-en-1-yl diphosphate reductase: BO218_02050.
Step 8: Isopentenyl diphosphate <=> Dimethylallyl diphosphate (R01123, EC 5.3.3.2). Catalysed by isopentenyl-diphosphate Delta-isomerase: BO218_02450.

Deoxyribonucleotide biosynthesis, ADP/GDP/CDP/UDP => dATP/dGTP/dCTP/dUTP (module M00053, complete in this genome)
Step 1: ADP <=> dADP. dADP + Thioredoxin disulfide + H2O <=> Thioredoxin + ADP (R02017, EC 1.17.4.1). Catalysed by ribonucleoside-diphosphate reductase alpha chain: BO218_01375; ribonucleoside-diphosphate reductase beta chain: BO218_01380.
Step 2: dADP <=> dATP. ATP + dADP <=> ADP + dATP (R01137, EC 2.7.4.6). Catalysed by nucleoside-diphosphate kinase: BO218_03055.
Step 3: New starting compound: GDP <=> dGDP. dGDP + Thioredoxin disulfide + H2O <=> GDP + Thioredoxin (R02019, EC 1.17.4.1). Catalysed by ribonucleoside-diphosphate reductase alpha chain: BO218_01375; ribonucleoside-diphosphate reductase beta chain: BO218_01380.
Step 4: dGDP <=> dGTP. ATP + dGDP <=> ADP + dGTP (R01857, EC 2.7.4.6). Catalysed by nucleoside-diphosphate kinase: BO218_03055.
Step 5: New starting compound: CDP <=> dCDP. dCDP + Thioredoxin disulfide + H2O <=> Thioredoxin + CDP (R02024, EC 1.17.4.1). Catalysed by ribonucleoside-diphosphate reductase alpha chain: BO218_01375; ribonucleoside-diphosphate reductase beta chain: BO218_01380.
Step 6: dCDP <=> dCTP. ATP + dCDP <=> ADP + dCTP (R02326, EC 2.7.4.6). Catalysed by nucleoside-diphosphate kinase: BO218_03055.
Step 7: New starting compound: UDP <=> dUDP. dUDP + Thioredoxin disulfide + H2O <=> Thioredoxin + UDP (R02018, EC 1.17.4.1). Catalysed by ribonucleoside-diphosphate reductase alpha chain: BO218_01375; ribonucleoside-diphosphate reductase beta chain: BO218_01380.
Step 8: dUDP <=> dUTP. ATP + dUDP <=> ADP + dUTP (R02331, EC 2.7.4.6). Catalysed by nucleoside-diphosphate kinase: BO218_03055.

Siroheme biosynthesis, glutamyl-tRNA => siroheme (module M00846, complete in this genome)
Step 1: L-Glutamyl-tRNA(Glu) <=> (S)-4-Amino-5-oxopentanoate. L-Glutamyl-tRNA(Glu) + NADPH + H+ <=> (S)-4-Amino-5-oxopentanoate + tRNA(Glu) + NADP+ (R04109, EC 1.2.1.70). Catalysed by glutamyl-tRNA reductase: BO218_01665.
Step 2: (S)-4-Amino-5-oxopentanoate <=> 5-Aminolevulinate. 5-Aminolevulinate <=> (S)-4-Amino-5-oxopentanoate (R02272, EC 5.4.3.8). Catalysed by glutamate-1-semialdehyde 2,1-aminomutase: BO218_01705.
Step 3: 5-Aminolevulinate <=> Porphobilinogen. 2 5-Aminolevulinate <=> Porphobilinogen + 2 H2O (R00036, EC 4.2.1.24). Catalysed by porphobilinogen synthase: BO218_01700.
Step 4: Porphobilinogen <=> Hydroxymethylbilane. 4 Porphobilinogen + H2O <=> Hydroxymethylbilane + 4 Ammonia (R00084, EC 2.5.1.61). Catalysed by hydroxymethylbilane synthase: BO218_01690.
Step 5: Hydroxymethylbilane <=> Uroporphyrinogen III. Hydroxymethylbilane <=> Uroporphyrinogen III + H2O (R03165, EC 4.2.1.75). Catalysed by uroporphyrinogen-III synthase: BO218_01695, BO218_08850, BO218_09290.
